One subsystem of AGORA2 Streptococcus agalactiae FSL S3 128, a genome-scale metabolic model of Streptococcus agalactiae FSL S3 128, version 2.01: 17 reactions and 18 genes.

1. O3-Acetyl-L-serine acetate-lyase (adding 3,4-dihydroxypyridin-1-yl)
   3,4-Dihydroxypyridine + O-Acetyl-L-serine ⇌ 3-(3,4-Dihydroxypyridin-1-yl)-L-alanine + Acetate + 2 proton  (cytosol)
   Genes: WP_000262519.1 or SAG0033_RS0103810

2. aspartate kinase, irreversible
   L-aspartate + ATP → 4-Phospho-L-aspartate + ADP  (cytosol)
   Genes: 1154791.3.1978.peg

3. aspartate-semialdehyde dehydrogenase, EC 1.2.1.11
   L-Aspartate 4-semialdehyde + Nicotinamide adenine dinucleotide phosphate + hydrogenphosphate ⇌ 4-Phospho-L-aspartate + proton + Nicotinamide adenine dinucleotide phosphate - reduced  (cytosol)
   Genes: 1154791.3.1976_2.peg
   MetaNetX MNXR832

4. choline dehydrogenase, EC 1.1.1.-, 1.1.1.1
   Choline + Nicotinamide adenine dinucleotide → betaine aldehyde + proton + Nicotinamide adenine dinucleotide - reduced  (cytosol)
   Genes: WP_001200715.1 or SAG0033_RS0108865 or SAG0033_RS0108870
   Rhea 33054; KEGG R08557; MetaNetX MNXR96697

5. glycine cleavage complex, EC 2.1.2.10
   S-Aminomethyldihydrolipoylprotein + 5,6,7,8-Tetrahydrofolate → Dihydrolipolprotein + 5,10-Methylenetetrahydrofolate + Ammonium  (cytosol)
   Genes: SAG0033_RS0108725 or WP_000717515.1
   MetaNetX MNXR82977

6. Glycine Hydroxymethyltransferase, Reversible, EC 2.1.2.1
   L-serine + 5,6,7,8-Tetrahydrofolate ⇌ Glycine + Water + 5,10-Methylenetetrahydrofolate  (cytosol)
   Genes: 1154791.3.317.peg
   Rhea 15484; KEGG R00945; MetaNetX MNXR100142

7. Threonine Aldolase, EC 4.1.2.5
   L-threonine ⇌ Acetaldehyde + Glycine  (cytosol)
   Genes: 1154791.3.1395.peg
   MetaNetX MNXR5055

8. glycerate dehydrogenase, EC 1.1.1.29
   proton + 3-hydroxypyruvate + Nicotinamide adenine dinucleotide - reduced ⇌ D-glycerate + Nicotinamide adenine dinucleotide  (cytosol)
   Genes: SAG0033_RS0100050 or SAG0033_RS0100050 or SAG0033_RS0100050
   MetaNetX MNXR2769

9. Glycerate dehydrogenase (NADP), EC 1.1.1.79, 1.1.1.81
   proton + 3-hydroxypyruvate + Nicotinamide adenine dinucleotide phosphate - reduced ⇌ D-glycerate + Nicotinamide adenine dinucleotide phosphate  (cytosol)
   Genes: SAG0033_RS0100050 or SAG0033_RS0100050
   MetaNetX MNXR3016

10. homoserine dehydrogenase (NADH), EC 1.1.1.3
   L-homoserine + Nicotinamide adenine dinucleotide ⇌ L-Aspartate 4-semialdehyde + proton + Nicotinamide adenine dinucleotide - reduced  (cytosol)
   Genes: 1154791.3.1693.peg
   MetaNetX MNXR3044

11. homoserine dehydrogenase (NADPH), EC 1.1.1.3
   L-homoserine + Nicotinamide adenine dinucleotide phosphate ⇌ L-Aspartate 4-semialdehyde + proton + Nicotinamide adenine dinucleotide phosphate - reduced  (cytosol)
   Genes: 1154791.3.1693.peg
   MetaNetX MNXR3045

12. homoserine kinase, EC 2.7.1.39
   ATP + L-homoserine → ADP + proton + O-phosphonato-L-homoserine(2-)  (cytosol)
   Genes: 1154791.3.1692_6.peg
   Rhea 13988; KEGG R01771; MetaNetX MNXR100737

13. Threonine Synthase, EC 4.2.3.1
   Water + O-phosphonato-L-homoserine(2-) → hydrogenphosphate + L-threonine  (cytosol)
   Genes: 1154791.3.1733.peg
   KEGG R01466; MetaNetX MNXR104846

14. L-Threonine Deaminase, EC 4.3.1.19
   L-threonine → 2-Oxobutanoate + Ammonium  (cytosol)
   KEGG R00996; MetaNetX MNXR104714

15. 3-Phospho-D-glycerateNAD+ 2-oxidoreductase, EC 1.1.1.95
   3-Phospho-D-glycerate + Nicotinamide adenine dinucleotide ⇌ 3-phosphonatooxypyruvate(3-) + proton + Nicotinamide adenine dinucleotide - reduced  (cytosol)
   Genes: 1154791.3.822.peg
   MetaNetX MNXR4184

16. Phosphoserine Transaminase, EC 2.6.1.52
   3-phosphonatooxypyruvate(3-) + L-glutamate → 2-Oxoglutarate + O-Phospho-L-serine  (cytosol)
   Genes: 1154791.3.824_2.peg
   Rhea 14332; KEGG R04173; MetaNetX MNXR103225

17. Phosphoserine Phosphatase (L-Serine), EC 3.1.3.3
   Water + O-Phospho-L-serine → hydrogenphosphate + L-serine  (cytosol)
   Genes: 1154791.3.1123_4.peg
   Rhea 21211; KEGG R00582; MetaNetX MNXR103260

Subsystem: Glycine, serine, alanine, and threonine metabolism